AGORA2 Streptococcus agalactiae FSL S3 062: Purine catabolism
Organism: Streptococcus agalactiae FSL S3 062
13 reactions and 13 genes.

reaction | equation | compartment | EC | gene rule | PMID
5HISAH: 5-Hydroxyisourate amidohydrolase | 5-Hydroxyisourate + Water <-> 5-Hydroxy-2-oxo-4-ureido-2,5-dihydro-1H-imidazole-5-carboxylate + proton | cytosol | - | SAG0011_RS0107235 or WP_000275479.1 | -
ADA: Adenosine Deaminase | Adenosine + Water + proton -> Inosine + Ammonium | cytosol | 3.5.4.4 | SAG0011_RS0101770 or WP_000189636.1 | -
PUNP5: Purine-Nucleoside Phosphorylase (Inosine) | Inosine + hydrogenphosphate <-> Hypoxanthine + alpha-D-Ribose 1-phosphate | cytosol | 2.4.2.1, 2.4.2.15 | (SAG0011_RS0103685 or SAG0011_RS0103695) or (WP_017767190.1 or WP_000173385.1) | -
PUNP6: Purine-Nucleoside Phosphorylase (Deoxyinosine) | Deoxyinosine + hydrogenphosphate <-> 2-Deoxy-D-ribose 1-phosphate + Hypoxanthine | cytosol | 2.4.2.1, 2.4.2.4 | (SAG0011_RS0103685 or SAG0011_RS0103695) or (WP_000173385.1 or WP_017767190.1) | -
PUNP2: Purine-Nucleoside Phosphorylase (Deoxyadenosine) | 2-deoxyadenosine + hydrogenphosphate <-> 2-Deoxy-D-ribose 1-phosphate + Adenine | cytosol | 2.4.2.1 | (SAG0011_RS0103685 or SAG0011_RS0103695) or (WP_000173385.1 or WP_017767190.1) | -
PUNP4: Purine-Nucleoside Phosphorylase (Deoxyguanosine) | Deoxyguanosine + hydrogenphosphate <-> 2-Deoxy-D-ribose 1-phosphate + Guanine | cytosol | 2.4.2.1, 2.4.2.4 | (SAG0011_RS0103695 or SAG0011_RS0103685) or (WP_000173385.1 or WP_017767190.1) | -
GUAD: Guanine Deaminase | Guanine + Water + proton -> Ammonium + Xanthine | cytosol | 3.5.4.3 | WP_000189636.1 or SAG0011_RS0101770 | -
XNTHNH: Xanthine hydrolysis | Water + Xanthine <-> 5-Ureido-4-imidazole carboxylate + proton | cytosol | - | SAG0011_RS0100040 | -
XPPT: xanthine phosphoribosyltransferase | 5-Phospho-alpha-D-ribose 1-diphosphate + Xanthine -> Diphosphate + Xanthosine 5-phosphate | cytosol | 2.4.2.22, 2.4.2.8 | SAG0011_RS0105740 or (SAG0011_RS0100995 or QOR44_RS05425) | -
PUNP3: Purine-Nucleoside Phosphorylase (Guanosine) | Guanosine + hydrogenphosphate <-> Guanine + alpha-D-Ribose 1-phosphate | cytosol | 2.4.2.1, 2.4.2.15 | (SAG0011_RS0103695 or SAG0011_RS0103685) or (WP_000173385.1 or WP_017767190.1) | -
PNSDOPRT: Purine nucleoside:orthophosphate ribosyltransferase | Nebularine + hydrogenphosphate <-> Purine + alpha-D-Ribose 1-phosphate | cytosol | - | WP_017767190.1 or WP_000173385.1 | -
FGLYH: N-Formiminoglycine hydroxylase | N-Formimidoylglycine <-> 4-Imidazolone + Water + proton | cytosol | - | SAG0011_RS0100040 | -
NTD11: 5-Nucleotidase (IMP) | Water + IMP -> Inosine + hydrogenphosphate | cytosol | 3.1.3.5, 3.1.3.99 | SAG0011_RS0102830 | -